Amino sugar and nucleotide sugar metabolism in Phocaeicola vulgatus
Subsystem of 821.4651 (emmamglass/PATHGENN), a genome-scale metabolic model of Phocaeicola vulgatus. It holds 22 reactions and 46 genes.
The model file names no subsystems; reactions are grouped by the subsystem or pathway that their identifiers have in BiGG, VMH, KEGG or MetaCyc, so a group may be only a fragment of its pathway.
The model names genes by KEGG entries, such as bvu:BVU_1481. These are probably homologs, not this organism's own genes.

- UDP-N-acetylglucosamine → UDP-2-acetamido-2,6-dideoxy-beta-L-arabino-4-hexulose + H2O in the cytosol. Udp-N-Acetylglucosamine Hydro-Lyase (Inverting; Udp-2-Acetamido-2,6-Dideoxy-Beta-L-Arabino-Hexos-4-Ulose-Forming) (EC 4.2.1.115), encoded by bvu:BVU_1481 or dal:Dalk_0626 or nin:NADRNF5_2153.
- UDP-2-acetamido-4-amino-2,4,6-trideoxy-beta-L-altrose + 2-Oxoglutarate ⇌ L-Glutamate + UDP-2-acetamido-2,6-dideoxy-beta-L-arabino-4-hexulose in the cytosol. Udp-4-Amino-4,6-Dideoxy-N-Acetyl-Beta-L-Altrosamine:2-Oxoglutarate Aminotransferase (EC 2.6.1.92), encoded by mcub:MCBB_1288.
- NeuNGc + CTP → CMP-NeuNGc + PPi + H+ in the cytosol. Ctp:N-Glycoloylneuraminate Cytidylyltransferase (EC 2.7.7.43), encoded by ahs:AHALO_2549 or bsa:Bacsa_3467.
- Phosphoenolpyruvate + UDP-N-acetylglucosamine → UDP-N-acetylglucosamine enolpyruvate + Phosphate in the cytosol. Phosphoenolpyruvate:Udp-N-Acetyl-D-Glucosamine 1-Carboxyvinyl-Transferase (EC 2.5.1.7), encoded by bvu:BVU_1648 or nbe:Back2_03000 or psim:KR76_13505 or brz:CFK38_10040.
- UDP-MurNAc + NADP ⇌ NADPH + H+ + UDP-N-acetylglucosamine enolpyruvate in the cytosol. UDP-N-acetylmuramate:NADP+ oxidoreductase (EC 1.1.1.158, 1.3.1.98), encoded by bvu:BVU_2239.
- UDP-MurNAc + NAD ⇌ NADH + H+ + UDP-N-acetylglucosamine enolpyruvate in the cytosol. UDP-N-acetylmuramate:NADP+ oxidoreductase (EC 1.1.1.158, 1.3.1.98), encoded by bvu:BVU_2239.
- Chitobiose + H2O ⇌ 2 N-Acetyl-beta-D-glucosamine in the cytosol. chitobiose N-acetylglucosaminohydrolase (EC 3.2.1.52), encoded by bvu:BVU_4136 or fgg:FSB75_00750 or bvu:BVU_3245 or bvs:BARVI_09665 or aaxa:NCTC10138_00181 or bvu:BVU_1196 or bvu:BVU_0392 or bvu:BVU_4138 or gdj:Gdia_1396 or ark:D6B99_12610 or bvu:BVU_2209 or bdo:EL88_22060 or sor:SOR_1642 or abra:BN85314460 or ecog:FIV45_17100 or bvu:BVU_0085 or pth:PTH_2281.
- N-Acetyl-beta-D-glucosamine ⇌ N-Acetyl-D-mannosamine in the cytosol. N-acetyl-D-glucosamine 2-epimerase (EC 5.1.3.8), encoded by bvu:BVU_4118.
- 5-acetamido-3,5-dideoxy-D-glycero-beta-D-galacto-non-2-ulopyranosonate ⇌ Pyruvate + N-Acetyl-D-mannosamine in the cytosol. N-Acetylneuraminate pyruvate-lyase (N-acetyl-D-mannosamine-forming) (EC 4.1.3.3), encoded by bvu:BVU_4117.
- H2O + Phosphoenolpyruvate + N-Acetyl-D-mannosamine → Phosphate + 5-acetamido-3,5-dideoxy-D-glycero-beta-D-galacto-non-2-ulopyranosonate in the cytosol. phosphoenolpyruvate:N-acetyl-D-mannosamine C-(1-carboxyvinyl)transferase (phosphate-hydrolysing, 2-carboxy-2-oxoethyl-forming) (EC 2.5.1.56), encoded by srq:SR187_6425.
- 5-acetamido-3,5-dideoxy-D-glycero-beta-D-galacto-non-2-ulopyranosonate + CTP → CMP-N-acetylneuraminate + PPi + H+ in the cytosol. CTP:N-acetylneuraminate cytidylyltransferase (EC 2.7.7.43), encoded by ahs:AHALO_2549 or bsa:Bacsa_3467.
- GLUM + ATP ⇌ ADP + H+ + D-Glucosamine phosphate in the cytosol. Atp:D-Glucosamine 6-Phosphotransferase (EC 2.7.1.1, 2.7.1.8), encoded by bsa:Bacsa_0848.
- D-Glucosamine phosphate + H2O ⇌ NH3 + 6-O-phosphonato-beta-D-fructofuranose in the cytosol. D-Glucosamine-6-Phosphate Aminohydrolase (Ketol Isomerizing) (EC 3.5.99.6), encoded by bvu:BVU_4120 or bvu:BVU_4121.
- N-Acetyl-D-glucosamine 6-phosphate + H2O ⇌ Acetate + D-Glucosamine phosphate in the cytosol. N-Acetyl-D-glucosamine-6-phosphate amidohydrolase (EC 3.5.1.25), encoded by bvu:BVU_0057 or bvu:BVU_4133.
- UDP-N-acetylglucosamine ⇌ UDP-N-acetyl-D-mannosamine in the cytosol. UDP-N-acetyl-D-glucosamine 2-epimerase (EC 5.1.3.14), encoded by saz:Sama_2332 or bvu:BVU_3351.
- 5,7-Bis(acetylamino)-3,5,7,9-tetradeoxy-L-glycero-alpha-L-manno-2-nonulopyranosonic acid + CTP → CMP-5,7-diacetamido-3,5,7,9-tetradeoxy-L-glycero-alpha-L-manno-non-2-ulopyranosonate + PPi + H+ in the cytosol. CTP:pseudaminate cytidylyltransferase (EC 2.7.7.81), encoded by ant:Arnit_2951.
- CDP-4-dehydro-3,6-dideoxy-D-glucose + NADPH + H+ ⇌ CDPparatose + NADP in the cytosol. rxn02974 (EC 1.-.-.-, 1.1.1.342), encoded by bdo:EL88_15090.
- CDP-glucose → CDP-4-dehydro-6-deoxy-D-glucose + H2O in the cytosol. CDPglucose 4,6-hydro-lyase (EC 4.2.1.45), encoded by bdo:EL88_15100.
- N-Acetylmannosamine 6-phosphate + H2O + Phosphoenolpyruvate → Phosphate + N-Acetylneuraminate 9-phosphate in the cytosol. Phosphoenolpyruvate:N-Acetyl-D-Mannosamine-6-Phosphate C-(1-Carboxyvinyl)Transferase (Phosphate-Hydrolysing, 2-Carboxy-2-Oxoethyl-Forming) (EC 2.5.1.56, 2.5.1.57), encoded by bsa:Bacsa_3466 or srq:SR187_6425.
- N-Acetylneuraminate 9-phosphate + H2O → Phosphate + 5-acetamido-3,5-dideoxy-D-glycero-beta-D-galacto-non-2-ulopyranosonate in the cytosol. N-Acetylneuraminate 9-phosphate phosphohydrolase (EC 3.1.3.29), encoded by vhr:AL538_09890.
- UDP-L-Ara4FN + H+ + Undecaprenylphosphate ⇌ Undecaprenyl phosphate alpha-L-Ara4FN + UDP in the cytosol. Udp-4-Deoxy-4-Formamido-L-Arabinose:Undecaprenyl-Phosphate 4-Deoxy-4-Formamido-L-Arabinosyltransferase (EC 2.4.2.-, 2.7.8.30), encoded by dbr:Deba_2097 or acii:C4901_01075.
- 2-acetamido-3-O-[(1R)-1-carboxylatoethyl]-2-deoxy-6-O-phosphonato-beta-D-glucopyranose + H2O ⇌ D-Lactate + N-Acetyl-D-glucosamine 6-phosphate in the cytosol. N-Acetylmuramate 6-Phosphate Hydro-Lyase (N-Acetyl-D-Glucosamine 6-Phosphate Forming) (EC 4.2.1.126), encoded by bvu:BVU_2586.